# De Novo Triacylglycerol Biosynthesis TG(8:0/12:0/a-25:0) (SMP0110070, PW111113)

Organism: Bos taurus
Category: Metabolic
Propagated by homology from PW038075

## Summary
A triglyceride (TG, triacylglycerol, TAG, or triacylglyceride) is an ester derived from glycerol and three fatty acids. Triglycerides are the main constituents of body fat in humans and other animals, as well as vegetable fat. They are also present in the blood to enable the bidirectional transference of adipose fat and blood glucose from the liver, and are a major component of human skin oils (Wikipedia). De novo biosynthesis of triglycerides is also known as the phosphatidic acid pathway, and it is mainly associated with the liver and adipose tissue. All membrane-localized enzymes are coloured dark green in the image. First, dihydroxyacetone phosphate (or glycerone phosphate) from glycolysis is used by the cytosolic enzyme glycerol-3-phosphate dehydrogenase [NAD(+)] to synthesize sn-glycerol 3-phosphate. Second, the mitochondrial outer membrane enzyme glycerol-3-phosphate acyltransferase esterifies an acyl-group to the sn-1 position of sn-glycerol 3-phosphate to form 1-acyl-sn-glycerol 3-phosphate (lysophosphatidic acid or LPA). The next three steps are localized to the endoplasmic reticulum membrane. The enzyme 1-acyl-sn-glycerol-3-phosphate acyltransferase converts LPA into phosphatidic acid (1,2-diacyl-sn-glycerol 3-phosphate) by esterifying an acyl-group to the sn-2 position of the glycerol backbone. Next, magnesium-dependent phosphatidate phosphatase catalyzes the conversion of phosphatidic acid into diacylglycerol. Last, the enzyme diacylglycerol O-acyltransferase synthesizes triacylglycerol from diacylglycerol and a fatty acyl-CoA.

## Steps
1. NADH + Dihydroxyacetone phosphate + Hydrogen Ion => NAD + Glycerol 3-phosphate; enzyme: Glycerol-3-phosphate dehydrogenase [NAD(+)], cytoplasmic (GPD1)
2. Octanoyl-CoA + Glycerol 3-phosphate => Coenzyme A + LPA(8:0/0:0); enzyme: Dihydroxyacetone phosphate acyltransferase (GNPAT)
3. Transport: LPA(8:0/0:0) [Mitochondrial Outer Membrane] => LPA(8:0/0:0) [Endoplasmic Reticulum Membrane]
4. LPA(8:0/0:0) + Lauroyl-CoA => Coenzyme A + PA(8:0/12:0); enzyme: 1-acyl-sn-glycerol-3-phosphate acyltransferase alpha (AGPAT1)
5. PA(8:0/12:0) + Water => DG(8:0/12:0/0:0) + Phosphate; enzyme: Lipin 1 (LPIN1)
6. Anteisopentacosanoyl-CoA + DG(8:0/12:0/0:0) => Coenzyme A + TG(8:0/12:0/a-25:0); enzyme: Diacylglycerol O-acyltransferase 1 (DGAT1)

## Linked pathways
Glycolysis via Dihydroxyacetone phosphate

## Proteins
Glycerol-3-phosphate dehydrogenase [NAD(+)], cytoplasmic (GPD1, Q5EA88); Dihydroxyacetone phosphate acyltransferase (GNPAT, A4IF87); Lipin 1 (LPIN1, E1BPE8); Diacylglycerol O-acyltransferase 1 (DGAT1, Q8MK44); 1-acyl-sn-glycerol-3-phosphate acyltransferase alpha (AGPAT1, Q95JH2)

## Metabolites
Anteisopentacosanoyl-CoA; Coenzyme A; DG(8:0/12:0/0:0); Dihydroxyacetone phosphate; Glycerol 3-phosphate; Hydrogen Ion; LPA(8:0/0:0); Lauroyl-CoA; NAD; NADH; Octanoyl-CoA; PA(8:0/12:0); Phosphate; TG(8:0/12:0/a-25:0); Water

## References
PMID 8944226